AGORA2 Streptococcus mutans TCI 169: Purine synthesis
Organism: Streptococcus mutans TCI 169
11 reactions and 17 genes.

1. adenylsuccinate lyase (ADSL1r), EC 4.3.2.2
   N6-(1,2-Dicarboxyethyl)-AMP <-> AMP + Fumarate  (cytosol)
   Genes: (K91_RS0100305 or WP_002263398.1) or (WP_002263398.1 or K91_RS0100305)
   Rhea 16856; KEGG R01083; MetaNetX MNXR95493

2. adenylosuccinate lyase (ADSL2r), EC 4.3.2.2
   (S)-2-[5-Amino-1-(5-phospho-D-ribosyl)imidazole-4-carboxamido]succinate <-> 5-Amino-1-(5-Phospho-D-ribosyl)imidazole-4-carboxamide + Fumarate  (cytosol)
   Genes: (WP_002263398.1 or K91_RS0100305) or (WP_002263398.1 or K91_RS0100305)
   MetaNetX MNXR95494

3. Phosphoribosylaminoimidazolecarboxamide Formyltransferase (AICART), EC 2.1.2.3
   10-Formyltetrahydrofolate + 5-Amino-1-(5-Phospho-D-ribosyl)imidazole-4-carboxamide <-> 5-Formamido-1-(5-phospho-D-ribosyl)imidazole-4-carboxamide + 5,6,7,8-Tetrahydrofolate  (cytosol)
   Genes: K91_RS0100215 and K91_RS0100215
   Rhea 22195; KEGG R04560; MetaNetX MNXR95639

4. IMP Cyclohydrolase (IMPC), EC 2.1.2.3, 3.5.4.10
   H2O + IMP <-> 5-Formamido-1-(5-phospho-D-ribosyl)imidazole-4-carboxamide  (cytosol)
   Genes: K91_RS0100215 and K91_RS0100215
   Rhea 18448; KEGG R01127; MetaNetX MNXR100783

5. Glutamine Phosphoribosyldiphosphate Amidotransferase (GLUPRT), EC 2.4.2.14
   L-glutamine + H2O + 5-Phospho-alpha-D-ribose 1-diphosphate -> L-glutamate + Diphosphate + 5-Phospho-beta-D-ribosylamine  (cytosol)
   Genes: (purF or K91_RS0100190) or (K91_RS0102400 or trpD)
   Rhea 14908; KEGG R01072; MetaNetX MNXR100287

6. phosphoribosylglycinamide synthetase (PRAGS), EC 6.3.4.13
   ATP + Glycine + 5-Phospho-beta-D-ribosylamine -> ADP + N1-(5-Phospho-D-ribosyl)glycinamide + H+ + phosphate  (cytosol)
   Genes: K91_RS0100255 or WP_002263387.1
   MetaNetX MNXR69784

7. phosphoribosylglycinamide formyltransferase, irreversible (GARFTi), EC 2.1.2.2
   10-Formyltetrahydrofolate + N1-(5-Phospho-D-ribosyl)glycinamide -> N2-Formyl-N1-(5-phospho-D-ribosyl)glycinamide + H+ + 5,6,7,8-Tetrahydrofolate  (cytosol)
   Genes: (WP_002263127.1 or K91_RS0100205) or (WP_002263127.1 or K91_RS0100205)
   MetaNetX MNXR2551

8. Phosphoribosylformylglycinamidine Synthase (PRFGS), EC 6.3.5.3
   ATP + N2-Formyl-N1-(5-phospho-D-ribosyl)glycinamide + L-glutamine + H2O -> ADP + 2-(Formamido)-N1-(5-phospho-D-ribosyl)acetamidine + L-glutamate + H+ + phosphate  (cytosol)
   Genes: unknown gene and K91_RS0100180 and K91_RS0100180
   MetaNetX MNXR103165

9. phosphoribosylaminoimidazole synthase (PRAIS), EC 6.3.3.1
   ATP + 2-(Formamido)-N1-(5-phospho-D-ribosyl)acetamidine -> ADP + 5-amino-1-(5-phospho-D-ribosyl)imidazole + 2 H+ + phosphate  (cytosol)
   Genes: (WP_002263128.1 or K91_RS0100200) or (WP_002263128.1 or K91_RS0100200)
   MetaNetX MNXR103157

10. Phosphoribosylaminoimidazole carboxylase (AIRC4), EC 4.1.1.21
   5-amino-1-(5-phospho-D-ribosyl)imidazole + ATP + Bicarbonate -> 5-amino-1-(5-phospho-D-ribosyl)imidazole-4-carboxylate + ADP + H+ + phosphate  (cytosol)
   Genes: K91_RS0100270 and K91_RS0100265
   MetaNetX MNXR79878

11. phosphoribosylaminoimidazolesuccinocarboxamide synthase (PRASCSi), EC 6.3.2.6
   5-amino-1-(5-phospho-D-ribosyl)imidazole-4-carboxylate + L-aspartate + ATP -> (S)-2-[5-Amino-1-(5-phospho-D-ribosyl)imidazole-4-carboxamido]succinate + ADP + H+ + phosphate  (cytosol)
   Genes: K91_RS0100175 or (WP_002263128.1 or K91_RS0100200)
   MetaNetX MNXR103158